Organism: Saccharomyces cerevisiae S288C
Source: YMDB

## Reactions of these enzymes among the pathway's metabolites
1. PA(10:0/16:1(9Z)) + Hydrogen Ion + Cytidine triphosphate => Pyrophosphate + CDP-DG(10:0/16:1(9Z)); enzyme: Phosphatidate cytidylyltransferase (CDS1), Phosphatidate cytidylyltransferase, mitochondrial (TAM41)
2. CDP-DG(10:0/16:1(9Z)) + Glycerol 3-phosphate => PGP(16:0/16:0) + Hydrogen Ion + Cytidine monophosphate; enzyme: CDP-diacylglycerol--glycerol-3-phosphate 3-phosphatidyltransferase (PGS1)
3. PGP(16:0/16:0) + water => phosphate + PG(16:0/16:0); enzyme: Phosphatidylglycerophosphatase GEP4, mitochondrial (GEP4)
4. PG(16:0/16:0) + CDP-DG(18:1(11Z)/26:1(11Z)) => Cytidine monophosphate + Hydrogen Ion + CL(10:0/16:1(9Z)/18:1(11Z)/26:1(11Z)); enzyme: Cardiolipin synthase (CRD1)
5. CL(10:0/16:1(9Z)/18:1(11Z)/26:1(11Z)) => 1-MLCL(0:0/16:0/16:0/16:0); enzyme: Cld1p (N1P9W4)
6. 2-MLCL(16:0/16:0/16:0/0:0) => CL(10:0/16:1(9Z)/18:1(11Z)/26:1(11Z)); enzyme: Taz1p (N1NWI7)

## Proteins
Probable 1-acyl-sn-glycerol-3-phosphate acyltransferase (SLC1, YDL052C, P33333); Glycerol-3-phosphate O-acyltransferase 1 (GPT1, YBL011W, P32784); Glycerol-3-phosphate O-acyltransferase 2 (GPT2, YKR067W, P36148); Lysophospholipid acyltransferase (ALE1, YOR175C, Q08548); CDP-diacylglycerol--glycerol-3-phosphate 3-phosphatidyltransferase (PGS1, YCL004W, P25578); Phosphatidate cytidylyltransferase (CDS1, YBR029C, P38221); Cardiolipin synthase (CRD1, YDL142C, Q07560); Lipase 5 (TGL5, YOR081C, Q12043); Lipase 4 (TGL4, YKR089C, P36165); Phosphatidylglycerophosphatase GEP4, mitochondrial (GEP4, YHR100C, P38812); Taz1p (N1NWI7); Cld1p (N1P9W4); Mitochondrial distribution and morphology protein 35 (MDM35, YKL053C-A, O60200); Mitochondrial distribution and morphology protein 10 (MDM10, YAL010C, P18409); Maintenance of mitochondrial morphology protein 1 (MMM1, YLL006W, P41800); Mitochondrial distribution and morphology protein 34 (MDM34, YGL219C, P53083); Phosphatidate cytidylyltransferase, mitochondrial (TAM41, YGR046W, P53230); Protein UPS1, mitochondrial (UPS1, YLR193C, Q05776); Lysophosphatidic acid:oleoyl-CoA acyltransferase 1 (LOA1, YPR139C, Q06508); Mitochondrial distribution and morphology protein 12 (MDM12, YOL009C, Q92328)

## Metabolites
Coenzyme A; Glycerol 3-phosphate; Pyrophosphate; LPA(16:0/0:0); Cytidine triphosphate; Palmityl-CoA; Dihydroxyacetone phosphate; Cytidine monophosphate; NADPH; NADP; hexadec-2-enoyl-CoA; palmitoyl-CoA; hydron; water; phosphate; PA(16:0/16:1(9Z)); CL(10:0/16:1(9Z)/18:1(11Z)/26:1(11Z)); 1-MLCL(0:0/16:0/16:0/16:0); 2-MLCL(16:0/16:0/16:0/0:0); CDP-DG(10:0/16:1(9Z)); CDP-DG(18:1(11Z)/26:1(11Z)); PA(10:0/16:1(9Z)); PGP(16:0/16:0); PG(16:0/16:0); Glycerone phosphate

Pathway: Cardiolipin Biosynthesis CL(10:0/16:1(9Z)/18:1(11Z)/26:1(11Z)) (PW005539)